One subsystem of GCA_001314995.1 (dienerlab/2026_strain_course), a genome-scale metabolic model of an organism or community that the file does not name: 6 reactions and 5 genes.

1. (R)-3-Hydroxytetradecanoly-[acyl-carrier-protein]:UDP-N-acetyl-glucosamine 3-O-(3-hydroxytetradecanoyl)transferase, EC 2.3.1.129
   UDP-N-acetylglucosamine + HMA => UDP-3-O-(beta-hydroxymyristoyl)-N-acetylglucosamine + ACP  (cytosol)
   KEGG R04567; MetaNetX MNXR105028

2. UDP-3-O-[(3R)-3-hydroxymyristoyl]-N-acetylglucosamine amidohydrolase, EC 3.5.1.108
   H2O + UDP-3-O-(beta-hydroxymyristoyl)-N-acetylglucosamine <=> Acetate + UDP-3-O-(beta-hydroxymyristoyl)-D-glucosamine  (cytosol)
   Genes: CP012938_1_4413
   KEGG R04587; MetaNetX MNXR105110

3. (3R)-3-hydroxymyristoyl-[acyl-carrier protein]:UDP-3-O-[(3R)-3-hydroxymyristoyl]-alpha-D-glucosamine N-acetyltransferase, EC 2.3.1.191
   UDP-3-O-(beta-hydroxymyristoyl)-D-glucosamine + HMA => H+ + UDP-2,3-bis(3-hydroxytetradecanoyl)glucosamine + ACP  (cytosol)
   Genes: CP012938_1_4414
   KEGG R04550; MetaNetX MNXR105007

4. UDP-2,3-bis[(3R)-3-hydroxymyristoyl]-alpha-D-glucosamine 2,3-bis[(3R)-3-hydroxymyristoyl]-beta-D-glucosaminyl 1-phosphate phosphohydrolase, EC 3.6.1.54
   H2O + UDP-2,3-bis(3-hydroxytetradecanoyl)glucosamine => 2 H+ + UMP + Lipid X  (cytosol)
   Genes: CP012938_1_3739
   KEGG R04549; MetaNetX MNXR105170

5. UDP-2,3-bis(3-hydroxytetradecanoyl)glucosamine:2,3-bis-(3-hydroxytetradecanoyl)-alpha-D-glucosaminyl-1-phosphate 2,3-bis(3-hydroxytetradecanoyl)-glucosaminyltransferase, EC 2.4.1.182
   UDP-2,3-bis(3-hydroxytetradecanoyl)glucosamine + Lipid X <=> UDP + Lipid A disaccharide  (cytosol)
   Genes: CP012938_1_4214
   KEGG R04606; MetaNetX MNXR101119

6. ATP:2,3,2',3'-tetrakis(3-hydroxytetradecanoyl)-D-glucosaminyl-beta-D-1,6-glucosaminyl-alpha-phosphate 4-O'-phosphotransferase, EC 2.7.1.130
   ATP + Lipid A disaccharide => H+ + ADP + Lipid IV(A)  (cytosol)
   Genes: CP012938_1_2406
   KEGG R04657; MetaNetX MNXR104762

Genes: CP012938_1_3739, CP012938_1_4413, CP012938_1_4214, CP012938_1_2406, CP012938_1_4414

Subsystem: lipid IVA biosynthesis (H. pylori)